Inositol phosphate metabolism in Liquorilactobacillus satsumensis DSM 16230 = JCM 12392
Subsystem of Lactobacillus satsumensis DSM 16230 = JCM 12392 (Tjmoutinho/Lactobacillus), a genome-scale metabolic model of Liquorilactobacillus satsumensis DSM 16230 = JCM 12392. It holds 3 reactions and 2 genes.
The model file names no subsystems; reactions are grouped by the subsystem or pathway that their identifiers have in BiGG, VMH, KEGG or MetaCyc, so a group may be only a fragment of its pathway.

1. 1D-myo-Inositol 1-phosphate phosphohydrolase (rxn00881_c), EC 3.1.3.25
   H2O + Inositol 1-phosphate → Phosphate + L-Inositol  (cytosol)
   Genes: 1423801_._3_._peg_._3491

2. ATP:1D-myo-inositol-1,3,4,6-tetrakisphosphate 5-phosphotransferase (rxn02489_c), EC 2.7.1.140
   ATP + Inositol 1,3,4,6-tetrakisphosphate ⇌ ADP + Inositol 1,3,4,5,6-pentakisphosphate  (cytosol)
   Genes: 1423801_._3_._peg_._1785

3. 1D-myo-Inositol 4-phosphate phosphohydrolase (rxn00882_c), EC 3.1.3.25
   H2O + Inositol 4-phosphate → Phosphate + L-Inositol  (cytosol)
   Genes: 1423801_._3_._peg_._3491

Genes: 1423801_._3_._peg_._3491, 1423801_._3_._peg_._1785